Pathway: Metabolic pathways - Streptomyces paludis (part 2 of 9)
KEGG pathway spad01100
Organism: Streptomyces paludis (Prokaryotes > Bacteria > Actinomycetota > Streptomyces)
Genes are placed on KEGG's reference pathway by orthology. The organism may not use every step.
Only part of this genome's gene assignments is listed here.

## Cobalamin biosynthesis, cobyrinate a,c-diamide => cobalamin (module M00122, complete in this genome)
2) Adenosyl cobyrinate a,c diamide <=> Adenosyl cobyrinate hexaamide. Adenosyl cobyrinate a,c diamide + 4 L-Glutamine + 4 ATP + 4 H2O <=> Adenosyl cobyrinate hexaamide + 4 L-Glutamate + 4 Orthophosphate + 4 ADP (R05225, EC 6.3.5.10). Catalysed by adenosylcobyric acid synthase: DVK44_05270.
3) Adenosyl cobyrinate hexaamide <=> Adenosyl cobinamide. ATP + Adenosyl cobyrinate hexaamide + (R)-1-Aminopropan-2-ol <=> ADP + Orthophosphate + Adenosyl cobinamide (R07302, EC 6.3.1.10). Catalysed by adenosylcobinamide-phosphate synthase: DVK44_05265.
4) Adenosyl cobinamide <=> Adenosyl cobinamide phosphate. Adenosyl cobinamide + ATP <=> Adenosyl cobinamide phosphate + ADP (R05221, EC 2.7.1.156). Catalysed by adenosylcobinamide kinase / adenosylcobinamide-phosphate guanylyltransferase: DVK44_06805. Alternatively: Adenosyl cobinamide + GTP <=> Adenosyl cobinamide phosphate + GDP (R06558, EC 2.7.1.156). Catalysed by adenosylcobinamide kinase / adenosylcobinamide-phosphate guanylyltransferase: DVK44_06805.
Alternative to steps 3-4: Adenosyl cobyrinate hexaamide <=> Adenosyl cobinamide phosphate. Adenosyl cobyrinate hexaamide + D-1-Aminopropan-2-ol O-phosphate + ATP <=> Adenosyl cobinamide phosphate + ADP + Orthophosphate (R06529, EC 6.3.1.10). Catalysed by adenosylcobinamide-phosphate synthase: DVK44_05265.
5) Adenosyl cobinamide phosphate <=> Adenosine-GDP-cobinamide. Adenosyl cobinamide phosphate + GTP <=> Adenosine-GDP-cobinamide + Diphosphate (R05222, EC 2.7.7.62). Catalysed by adenosylcobinamide kinase / adenosylcobinamide-phosphate guanylyltransferase: DVK44_06805.
6) New starting compound: Dimethylbenzimidazole <=> N1-(5-Phospho-alpha-D-ribosyl)-5,6-dimethylbenzimidazole. Nicotinate D-ribonucleotide + Dimethylbenzimidazole <=> Nicotinate + N1-(5-Phospho-alpha-D-ribosyl)-5,6-dimethylbenzimidazole + H+ (R04148, EC 2.4.2.21). Catalysed by nicotinate-nucleotide--dimethylbenzimidazole phosphoribosyltransferase: cobT (DVK44_03585), cobT (DVK44_06810).
7) N1-(5-Phospho-alpha-D-ribosyl)-5,6-dimethylbenzimidazole <=> alpha-Ribazole. N1-(5-Phospho-alpha-D-ribosyl)-5,6-dimethylbenzimidazole + H2O <=> alpha-Ribazole + Orthophosphate (R04594, EC 3.1.3.73). Catalysed by ribonuclease H / adenosylcobalamin/alpha-ribazole phosphatase: DVK44_07575.
8) Adenosine-GDP-cobinamide + alpha-Ribazole <=> Cobamide coenzyme. Cobamide coenzyme + GMP <=> Adenosine-GDP-cobinamide + alpha-Ribazole (R05223, EC 2.7.8.26). Catalysed by adenosylcobinamide-GDP ribazoletransferase: DVK44_06830.

## Riboflavin biosynthesis, plants and bacteria, GTP => riboflavin/FMN/FAD (module M00125, complete in this genome)
1) GTP <=> 2,5-Diamino-6-(5-phospho-D-ribosylamino)pyrimidin-4(3H)-one. GTP + 4 H2O <=> Formate + 2,5-Diamino-6-(5-phospho-D-ribosylamino)pyrimidin-4(3H)-one + 2 Orthophosphate (R00425, EC 3.5.4.25). Catalysed by GTP cyclohydrolase II: ribA (DVK44_17565); 3,4-dihydroxy 2-butanone 4-phosphate synthase / GTP cyclohydrolase II: ribA (DVK44_17565), DVK44_03130.
2) 2,5-Diamino-6-(5-phospho-D-ribosylamino)pyrimidin-4(3H)-one <=> 5-Amino-6-(5'-phosphoribosylamino)uracil. 2,5-Diamino-6-(5-phospho-D-ribosylamino)pyrimidin-4(3H)-one + H2O <=> 5-Amino-6-(5'-phosphoribosylamino)uracil + Ammonia (R03459, EC 3.5.4.26). Catalysed by diaminohydroxyphosphoribosylaminopyrimidine deaminase / 5-amino-6-(5-phosphoribosylamino)uracil reductase: ribD (DVK44_03145), DVK44_17575.
3) 5-Amino-6-(5'-phosphoribosylamino)uracil <=> 5-Amino-6-(5'-phospho-D-ribitylamino)uracil. 5-Amino-6-(5'-phospho-D-ribitylamino)uracil + NADP+ <=> 5-Amino-6-(5'-phosphoribosylamino)uracil + NADPH + H+ (R03458, EC 1.1.1.193). Catalysed by diaminohydroxyphosphoribosylaminopyrimidine deaminase / 5-amino-6-(5-phosphoribosylamino)uracil reductase: ribD, DVK44_17575.
4) 5-Amino-6-(5'-phospho-D-ribitylamino)uracil <=> 5-Amino-6-(1-D-ribitylamino)uracil. 5-Amino-6-(5'-phospho-D-ribitylamino)uracil + H2O <=> 5-Amino-6-(1-D-ribitylamino)uracil + Orthophosphate (R07280, EC 3.1.3.104). Catalysed by FMN hydrolase / 5-amino-6-(5-phospho-D-ribitylamino)uracil phosphatase: DVK44_07830.
5) New starting compound: D-Ribulose 5-phosphate <=> L-3,4-Dihydroxybutan-2-one 4-phosphate. D-Ribulose 5-phosphate <=> L-3,4-Dihydroxybutan-2-one 4-phosphate + Formate (R07281, EC 4.1.99.12). Catalysed by 3,4-dihydroxy 2-butanone 4-phosphate synthase / GTP cyclohydrolase II: ribA, DVK44_03130.
6) 5-Amino-6-(1-D-ribitylamino)uracil + L-3,4-Dihydroxybutan-2-one 4-phosphate <=> 6,7-Dimethyl-8-(D-ribityl)lumazine. 5-Amino-6-(1-D-ribitylamino)uracil + L-3,4-Dihydroxybutan-2-one 4-phosphate <=> 6,7-Dimethyl-8-(D-ribityl)lumazine + 2 H2O + Orthophosphate (R04457, EC 2.5.1.78). Catalysed by 6,7-dimethyl-8-ribityllumazine synthase: DVK44_03125.
7) 6,7-Dimethyl-8-(D-ribityl)lumazine <=> Riboflavin. 2 6,7-Dimethyl-8-(D-ribityl)lumazine <=> Riboflavin + 5-Amino-6-(1-D-ribitylamino)uracil (R00066, EC 2.5.1.9). Catalysed by riboflavin synthase: DVK44_03140.
8) Riboflavin <=> FMN. ATP + Riboflavin <=> ADP + FMN (R00549, EC 2.7.1.26). Catalysed by riboflavin kinase / FMN adenylyltransferase: DVK44_26280.
9) FMN <=> FAD. ATP + FMN <=> Diphosphate + FAD (R00161, EC 2.7.7.2). Catalysed by riboflavin kinase / FMN adenylyltransferase: DVK44_26280.

## Leucine degradation, leucine => acetoacetate + acetyl-CoA (module M00036, complete in this genome)
1) L-Leucine <=> 4-Methyl-2-oxopentanoate. L-Leucine + 2-Oxoglutarate <=> 4-Methyl-2-oxopentanoate + L-Glutamate (R01090, EC 2.6.1.42). Catalysed by branched-chain amino acid aminotransferase: DVK44_03530, DVK44_25610.
2) 4-Methyl-2-oxopentanoate + Enzyme N6-(lipoyl)lysine => [Dihydrolipoyllysine-residue (2-methylpropanoyl)transferase] S-(3-methylbutanoyl)dihydrolipoyllysine. 4-Methyl-2-oxopentanoate + Thiamin diphosphate <=> 3-Methyl-1-hydroxybutyl-ThPP + CO2 (R07601, EC 1.2.4.4). Catalysed by 2-oxoisovalerate dehydrogenase E1 component subunit alpha: pdhA (DVK44_16010), pdhA (DVK44_16095); 2-oxoisovalerate dehydrogenase E1 component subunit beta: DVK44_16015, DVK44_16100; 2-oxoisovalerate dehydrogenase E1 component: DVK44_31305. Then: 3-Methyl-1-hydroxybutyl-ThPP + Enzyme N6-(lipoyl)lysine <=> [Dihydrolipoyllysine-residue (2-methylpropanoyl)transferase] S-(3-methylbutanoyl)dihydrolipoyllysine + Thiamin diphosphate (R07602, EC 1.2.4.4). Catalysed by 2-oxoisovalerate dehydrogenase E1 component subunit alpha: pdhA; 2-oxoisovalerate dehydrogenase E1 component subunit beta: DVK44_16015, DVK44_16100; 2-oxoisovalerate dehydrogenase E1 component: DVK44_31305.
3) [Dihydrolipoyllysine-residue (2-methylpropanoyl)transferase] S-(3-methylbutanoyl)dihydrolipoyllysine <=> 3-Methylbutanoyl-CoA + Enzyme N6-(dihydrolipoyl)lysine. 3-Methylbutanoyl-CoA + Enzyme N6-(dihydrolipoyl)lysine <=> CoA + [Dihydrolipoyllysine-residue (2-methylpropanoyl)transferase] S-(3-methylbutanoyl)dihydrolipoyllysine (R04097, EC 2.3.1.168). Catalysed by 2-oxoisovalerate dehydrogenase E2 component (dihydrolipoyl transacylase): DVK44_16020, DVK44_16105.
4) Enzyme N6-(dihydrolipoyl)lysine <=> Enzyme N6-(lipoyl)lysine. Reaction R07618 (lpdA), as in step 6 of module M00009.
5) From the product of step 3: 3-Methylbutanoyl-CoA <=> 3-Methylcrotonyl-CoA. 3-Methylbutanoyl-CoA + FAD <=> 3-Methylcrotonyl-CoA + FADH2 (R04095, EC 1.3.8.7). Catalysed by acyl-CoA dehydrogenase: DVK44_04445.
6) 3-Methylcrotonyl-CoA <=> 3-Methylglutaconyl-CoA. ATP + 3-Methylcrotonyl-CoA + HCO3- <=> ADP + Orthophosphate + 3-Methylglutaconyl-CoA (R04138, EC 6.4.1.4). Catalysed by 3-methylcrotonyl-CoA carboxylase alpha subunit: DVK44_10010; 3-methylcrotonyl-CoA carboxylase beta subunit: DVK44_10005.
7) 3-Methylglutaconyl-CoA <=> (S)-3-Hydroxy-3-methylglutaryl-CoA. (S)-3-Hydroxy-3-methylglutaryl-CoA <=> 3-Methylglutaconyl-CoA + H2O (R02085, EC 4.2.1.18). Catalysed by methylglutaconyl-CoA hydratase: DVK44_28950.
8) (S)-3-Hydroxy-3-methylglutaryl-CoA <=> Acetoacetate. (S)-3-Hydroxy-3-methylglutaryl-CoA <=> Acetyl-CoA + Acetoacetate (R01360, EC 4.1.3.4). Catalysed by hydroxymethylglutaryl-CoA lyase: DVK44_10015.

## Gluconeogenesis, oxaloacetate => fructose-6P (module M00003, complete in this genome)
1) Oxaloacetate <=> Phosphoenolpyruvate. GTP + Oxaloacetate <=> GDP + Phosphoenolpyruvate + CO2 (R00431, EC 4.1.1.32). Catalysed by phosphoenolpyruvate carboxykinase (GTP): DVK44_22730. Alternatively: ITP + Oxaloacetate <=> IDP + Phosphoenolpyruvate + CO2 (R00726, EC 4.1.1.32). Catalysed by phosphoenolpyruvate carboxykinase (GTP): DVK44_22730.
2) Phosphoenolpyruvate <=> 2-Phospho-D-glycerate. Reaction R00658 (DVK44_01955, DVK44_06935, DVK44_21165), as in step 9 of module M00001.
3) 2-Phospho-D-glycerate <=> 3-Phospho-D-glycerate. Reaction R01518 (DVK44_18765, DVK44_27505, DVK44_01820, DVK44_36040), as in step 8 of module M00001.
4) 3-Phospho-D-glycerate <=> 3-Phospho-D-glyceroyl phosphate. Reaction R01512 (DVK44_05690), as in step 7 of module M00001.
5) 3-Phospho-D-glyceroyl phosphate <=> D-Glyceraldehyde 3-phosphate. Reaction R01061 (gap), as in step 6 of module M00001.
6) D-Glyceraldehyde 3-phosphate <=> Glycerone phosphate. Reaction R01015 (DVK44_05685, DVK44_35080), as in step 5 of module M00001.
7) Glycerone phosphate + D-Glyceraldehyde 3-phosphate <=> D-Fructose 1,6-bisphosphate. Reaction R01068 (DVK44_18280, DVK44_30210), as in step 4 of module M00001.
8) D-Fructose 1,6-bisphosphate <=> D-Fructose 6-phosphate. D-Fructose 1,6-bisphosphate + H2O <=> D-Fructose 6-phosphate + Orthophosphate (R00762, EC 3.1.3.11). Catalysed by fructose-1,6-bisphosphatase II: glpX (DVK44_22980).

## Heme biosynthesis, bacteria, glutamyl-tRNA => coproporphyrin III => heme (module M00926, complete in this genome)
1) L-Glutamyl-tRNA(Glu) <=> (S)-4-Amino-5-oxopentanoate. Reaction R04109 (DVK44_12965), as in step 2 of module M00121.
2) (S)-4-Amino-5-oxopentanoate <=> 5-Aminolevulinate. Reaction R02272 (hemL), as in step 3 of module M00121.
3) 5-Aminolevulinate <=> Porphobilinogen. Reaction R00036 (DVK44_05325, DVK44_12950), as in step 4 of module M00121.
4) Porphobilinogen <=> Hydroxymethylbilane. Reaction R00084 (DVK44_05320, DVK44_12960), as in step 5 of module M00121.
5) Hydroxymethylbilane <=> Uroporphyrinogen III. Reaction R03165 (DVK44_10835, DVK44_12955), as in step 6 of module M00121.
6) Uroporphyrinogen III <=> Coproporphyrinogen III. Reaction R03197 (DVK44_28415), as in step 7 of module M00121.
7) Coproporphyrinogen III <=> Coproporphyrin III. Coproporphyrinogen III + 3 Oxygen <=> Coproporphyrin III + 3 Hydrogen peroxide (R04178, EC 1.3.3.15). Catalysed by protoporphyrinogen/coproporphyrinogen III oxidase: hemG.
8) Coproporphyrin III <=> Fe-coproporphyrin III. Fe-coproporphyrin III + 2 H+ <=> Coproporphyrin III + Fe2+ (R11329, EC 4.99.1.9). Catalysed by protoporphyrin/coproporphyrin ferrochelatase: DVK44_26920.
9) Fe-coproporphyrin III <=> Heme. Fe-coproporphyrin III + 2 Hydrogen peroxide <=> Heme + 2 CO2 + 4 H2O (R11522, EC 1.3.98.5). Catalysed by hydrogen peroxide-dependent heme synthase: DVK44_28435.

## Deoxyribonucleotide biosynthesis, ADP/GDP/CDP/UDP => dATP/dGTP/dCTP/dUTP (module M00053, complete in this genome)
1) ADP <=> dADP. dADP + Thioredoxin disulfide + H2O <=> Thioredoxin + ADP (R02017, EC 1.17.4.1). Catalysed by ribonucleoside-diphosphate reductase alpha chain: DVK44_23750, DVK44_26700; ribonucleoside-diphosphate reductase beta chain: DVK44_23745.
2) dADP <=> dATP. ATP + dADP <=> ADP + dATP (R01137, EC 2.7.4.6). Catalysed by nucleoside-diphosphate kinase: DVK44_09150.
3) New starting compound: GDP <=> dGDP. dGDP + Thioredoxin disulfide + H2O <=> GDP + Thioredoxin (R02019, EC 1.17.4.1). Catalysed by ribonucleoside-diphosphate reductase alpha chain: DVK44_23750, DVK44_26700; ribonucleoside-diphosphate reductase beta chain: DVK44_23745.
4) dGDP <=> dGTP. ATP + dGDP <=> ADP + dGTP (R01857, EC 2.7.4.6). Catalysed by nucleoside-diphosphate kinase: DVK44_09150.
5) New starting compound: CDP <=> dCDP. dCDP + Thioredoxin disulfide + H2O <=> Thioredoxin + CDP (R02024, EC 1.17.4.1). Catalysed by ribonucleoside-diphosphate reductase alpha chain: DVK44_23750, DVK44_26700; ribonucleoside-diphosphate reductase beta chain: DVK44_23745.
6) dCDP <=> dCTP. ATP + dCDP <=> ADP + dCTP (R02326, EC 2.7.4.6). Catalysed by nucleoside-diphosphate kinase: DVK44_09150.
7) New starting compound: UDP <=> dUDP. dUDP + Thioredoxin disulfide + H2O <=> Thioredoxin + UDP (R02018, EC 1.17.4.1). Catalysed by ribonucleoside-diphosphate reductase alpha chain: DVK44_23750, DVK44_26700; ribonucleoside-diphosphate reductase beta chain: DVK44_23745.
8) dUDP <=> dUTP. ATP + dUDP <=> ADP + dUTP (R02331, EC 2.7.4.6). Catalysed by nucleoside-diphosphate kinase: DVK44_09150.

## Siroheme biosynthesis, glutamyl-tRNA => siroheme (module M00846, complete in this genome)
1) L-Glutamyl-tRNA(Glu) <=> (S)-4-Amino-5-oxopentanoate. Reaction R04109 (DVK44_12965), as in step 2 of module M00121.
2) (S)-4-Amino-5-oxopentanoate <=> 5-Aminolevulinate. Reaction R02272 (hemL), as in step 3 of module M00121.
3) 5-Aminolevulinate <=> Porphobilinogen. Reaction R00036 (DVK44_05325, DVK44_12950), as in step 4 of module M00121.
4) Porphobilinogen <=> Hydroxymethylbilane. Reaction R00084 (DVK44_05320, DVK44_12960), as in step 5 of module M00121.
5) Hydroxymethylbilane <=> Uroporphyrinogen III. Reaction R03165 (DVK44_10835, DVK44_12955), as in step 6 of module M00121.
6) Uroporphyrinogen III <=> Precorrin 2. 2 S-Adenosyl-L-methionine + Uroporphyrinogen III <=> 2 S-Adenosyl-L-homocysteine + Precorrin 2 (R03194, EC 2.1.1.107). Catalysed by uroporphyrin-III C-methyltransferase / precorrin-2 dehydrogenase / sirohydrochlorin ferrochelatase: cobA (DVK44_03580); uroporphyrinogen III methyltransferase / synthase: DVK44_12955.
7) Precorrin 2 <=> Sirohydrochlorin. Precorrin 2 + NAD+ <=> Sirohydrochlorin + NADH + H+ (R03947, EC 1.3.1.76). Catalysed by uroporphyrin-III C-methyltransferase / precorrin-2 dehydrogenase / sirohydrochlorin ferrochelatase: cobA.
8) Sirohydrochlorin <=> Siroheme. Siroheme + 2 H+ <=> Fe2+ + Sirohydrochlorin (R02864, EC 4.99.1.4). Catalysed by uroporphyrin-III C-methyltransferase / precorrin-2 dehydrogenase / sirohydrochlorin ferrochelatase: cobA.

## C5 isoprenoid biosynthesis, mevalonate pathway (module M00095, complete in this genome)
1) Acetyl-CoA <=> Acetoacetyl-CoA. Reaction R00238 (DVK44_21245, DVK44_24655, DVK44_30710, DVK44_28395), as in step 28 of module M00087.
2) Acetoacetyl-CoA + Acetyl-CoA <=> (S)-3-Hydroxy-3-methylglutaryl-CoA. (S)-3-Hydroxy-3-methylglutaryl-CoA + CoA <=> Acetyl-CoA + H2O + Acetoacetyl-CoA (R01978, EC 2.3.3.10). Catalysed by hydroxymethylglutaryl-CoA synthase: DVK44_34370.
3) (S)-3-Hydroxy-3-methylglutaryl-CoA <=> (R)-Mevalonate. (R)-Mevalonate + CoA + 2 NADP+ <=> (S)-3-Hydroxy-3-methylglutaryl-CoA + 2 NADPH + 2 H+ (R02082, EC 1.1.1.34). Catalysed by hydroxymethylglutaryl-CoA reductase (NADPH): DVK44_34365.
4) (R)-Mevalonate <=> (R)-5-Phosphomevalonate. ATP + (R)-Mevalonate <=> ADP + (R)-5-Phosphomevalonate (R02245, EC 2.7.1.36). Catalysed by mevalonate kinase: mvk (DVK44_34345).
5) (R)-5-Phosphomevalonate <=> (R)-5-Diphosphomevalonate. ATP + (R)-5-Phosphomevalonate <=> ADP + (R)-5-Diphosphomevalonate (R03245, EC 2.7.4.2). Catalysed by phosphomevalonate kinase: DVK44_34355.
6) (R)-5-Diphosphomevalonate <=> Isopentenyl diphosphate. ATP + (R)-5-Diphosphomevalonate <=> ADP + Orthophosphate + Isopentenyl diphosphate + CO2 (R01121, EC 4.1.1.33). Catalysed by diphosphomevalonate decarboxylase: mvaD (DVK44_34350).
7) Isopentenyl diphosphate <=> Dimethylallyl diphosphate (R01123, EC 5.3.3.2). Catalysed by isopentenyl-diphosphate Delta-isomerase: DVK44_30785, DVK44_34360.

## UDP-MurNAc biosynthesis, Fru-6P => UDP-MurNAc (module M00995, complete in this genome)
1) D-Fructose 6-phosphate <=> D-Glucosamine 6-phosphate. L-Glutamine + D-Fructose 6-phosphate <=> L-Glutamate + D-Glucosamine 6-phosphate (R00768, EC 2.6.1.16). Catalysed by glutamine---fructose-6-phosphate transaminase (isomerizing): glmS (DVK44_10065), glmS (DVK44_11690), DVK44_23805.
2) D-Glucosamine 6-phosphate <=> alpha-D-Glucosamine 1-phosphate. alpha-D-Glucosamine 1-phosphate <=> D-Glucosamine 6-phosphate (R02060, EC 5.4.2.10). Catalysed by phosphoglucosamine mutase: DVK44_11810.
3) alpha-D-Glucosamine 1-phosphate <=> N-Acetyl-alpha-D-glucosamine 1-phosphate. Acetyl-CoA + alpha-D-Glucosamine 1-phosphate <=> CoA + N-Acetyl-alpha-D-glucosamine 1-phosphate (R05332, EC 2.3.1.157). Catalysed by bifunctional UDP-N-acetylglucosamine pyrophosphorylase / glucosamine-1-phosphate N-acetyltransferase: DVK44_20875.
4) N-Acetyl-alpha-D-glucosamine 1-phosphate <=> UDP-N-acetyl-alpha-D-glucosamine. UTP + N-Acetyl-alpha-D-glucosamine 1-phosphate <=> Diphosphate + UDP-N-acetyl-alpha-D-glucosamine (R00416, EC 2.7.7.23). Catalysed by bifunctional UDP-N-acetylglucosamine pyrophosphorylase / glucosamine-1-phosphate N-acetyltransferase: DVK44_20875.
5) UDP-N-acetyl-alpha-D-glucosamine <=> UDP-N-acetyl-3-(1-carboxyvinyl)-D-glucosamine. Phosphoenolpyruvate + UDP-N-acetyl-alpha-D-glucosamine <=> UDP-N-acetyl-3-(1-carboxyvinyl)-D-glucosamine + Orthophosphate (R00660, EC 2.5.1.7). Catalysed by UDP-N-acetylglucosamine 1-carboxyvinyltransferase: murA (DVK44_10800), DVK44_28310.
6) UDP-N-acetyl-3-(1-carboxyvinyl)-D-glucosamine <=> UDP-N-acetylmuramate. UDP-N-acetylmuramate + NAD+ <=> UDP-N-acetyl-3-(1-carboxyvinyl)-D-glucosamine + NADH + H+ (R03191, EC 1.3.1.98). Catalysed by UDP-N-acetylmuramate dehydrogenase: DVK44_12180. Alternatively: UDP-N-acetylmuramate + NADP+ <=> UDP-N-acetyl-3-(1-carboxyvinyl)-D-glucosamine + NADPH + H+ (R03192, EC 1.3.1.98). Catalysed by UDP-N-acetylmuramate dehydrogenase: DVK44_12180.

## Threonine biosynthesis, aspartate => homoserine => threonine (module M00018, complete in this genome)
1) L-Aspartate <=> 4-Phospho-L-aspartate. Reaction R00480 (DVK44_14270), as in step 1 of module M00016.
2) 4-Phospho-L-aspartate <=> L-Aspartate 4-semialdehyde. Reaction R02291 (DVK44_09285, DVK44_14265), as in step 2 of module M00016.
3) L-Aspartate 4-semialdehyde <=> L-Homoserine. L-Homoserine + NAD+ <=> L-Aspartate 4-semialdehyde + NADH + H+ (R01773, EC 1.1.1.3). Catalysed by homoserine dehydrogenase: DVK44_24410, DVK44_33680. Alternatively: L-Homoserine + NADP+ <=> L-Aspartate 4-semialdehyde + NADPH + H+ (R01775, EC 1.1.1.3). Catalysed by homoserine dehydrogenase: DVK44_24410, DVK44_33680.
4) L-Homoserine <=> O-Phospho-L-homoserine. ATP + L-Homoserine <=> ADP + O-Phospho-L-homoserine (R01771, EC 2.7.1.39). Catalysed by homoserine kinase: DVK44_24420; homoserine kinase type II: DVK44_33610.
5) O-Phospho-L-homoserine <=> L-Threonine. O-Phospho-L-homoserine + H2O <=> L-Threonine + Orthophosphate (R01466, EC 4.2.3.1). Catalysed by threonine synthase: DVK44_24415.

## Staurosporine biosynthesis, tryptophan => staurosporine (module M00805, complete in this genome)
1) L-Tryptophan <=> IPA imine. L-Tryptophan + Oxygen <=> IPA imine + Hydrogen peroxide (R11119, EC 1.4.3.-). Catalysed by tryptophan oxidase StaO: DVK44_01755.
2) IPA imine <=> Chromopyrrolate. 2 IPA imine <=> Chromopyrrolate (R11120). Catalysed by chromopyrrolic acid synthase: DVK44_01750.
3) Chromopyrrolate <=> K-252c. Chromopyrrolate + 2 Oxygen + 2 NADH + 3 H+ <=> K-252c + 2 CO2 + 3 H2O + 2 NAD+ (R11121, EC 1.13.12.-). Catalysed by flavin-dependent monooxygenase StaC: DVK44_01705; cytochrome P450 StaP: DVK44_01745.
4) K-252c <=> Holyrine A. K-252c + dTDP-L-ristosamine <=> Holyrine A + dTDP (R11122, EC 2.4.-.-). Catalysed by N-glycosyltransferase StaG: DVK44_01760.
5) Holyrine A <=> O-Demethyl-N-demethyl-staurosporine (R11123). Catalysed by cytochrome P450 StaN: DVK44_01765.
6) O-Demethyl-N-demethyl-staurosporine <=> 3'-Demethylstaurosporine (R11129). Catalysed by N-methyltransferase StaMA: DVK44_01740.
7) 3'-Demethylstaurosporine <=> Staurosporine. S-Adenosyl-L-methionine + 3'-Demethylstaurosporine <=> S-Adenosyl-L-homocysteine + Staurosporine (R05757, EC 2.1.1.139). Catalysed by O-methyltransferase StaMB: DVK44_01710.

## Pyrimidine deoxyribonucleotide biosynthesis, UDP => dTTP (module M00938, complete in this genome)
1) UDP <=> dUDP. Reaction R02018 (DVK44_23750, DVK44_26700, DVK44_23745), as in step 7 of module M00053.
2) dUDP <=> dUTP. Reaction R02331 (DVK44_09150), as in step 8 of module M00053.
3) dUTP <=> dUMP. dUTP + H2O <=> dUMP + Diphosphate (R02100, EC 3.6.1.23). Catalysed by dUTP diphosphatase: DVK44_26960.
4) dUMP <=> dTMP. dUMP + 5,10-Methylenetetrahydrofolate <=> Dihydrofolate + dTMP (R02101, EC 2.1.1.45). Catalysed by thymidylate synthase: DVK44_18915.
5) dTMP <=> dTDP. ATP + dTMP <=> ADP + dTDP (R02094, EC 2.7.4.9). Catalysed by dTMP kinase: DVK44_13860, DVK44_27705, DVK44_27720.
6) dTDP <=> dTTP. ATP + dTDP <=> ADP + dTTP (R02093, EC 2.7.4.6). Catalysed by nucleoside-diphosphate kinase: DVK44_09150.

## Menaquinone biosynthesis, futalosine pathway (module M00930, complete in this genome)
1) Chorismate <=> 3-[(1-Carboxyvinyl)oxy]benzoate. Chorismate <=> 3-[(1-Carboxyvinyl)oxy]benzoate + H2O (R10666, EC 4.2.1.151). Catalysed by chorismate dehydratase: DVK44_12560.
2) 3-[(1-Carboxyvinyl)oxy]benzoate <=> 6-Amino-6-deoxyfutalosine. S-Adenosyl-L-methionine + 3-[(1-Carboxyvinyl)oxy]benzoate + H2O <=> 6-Amino-6-deoxyfutalosine + L-Methionine + HCO3- (R10667, EC 2.5.1.120). Catalysed by aminodeoxyfutalosine synthase: DVK44_12585.
3) 6-Amino-6-deoxyfutalosine <=> Futalosine. 6-Amino-6-deoxyfutalosine + H2O <=> Futalosine + Ammonia (R10695, EC 3.5.4.40). Catalysed by aminodeoxyfutalosine deaminase: DVK44_26090.
4) Futalosine <=> Dehypoxanthine futalosine. Futalosine + H2O <=> Dehypoxanthine futalosine + Hypoxanthine (R08587, EC 3.2.2.26). Catalysed by futalosine hydrolase: DVK44_19475.
5) Dehypoxanthine futalosine <=> Cyclic dehypoxanthine futalosine. Dehypoxanthine futalosine + S-Adenosyl-L-methionine <=> Cyclic dehypoxanthine futalosine + 5'-Deoxyadenosine + L-Methionine (R08588, EC 1.21.98.1). Catalysed by cyclic dehypoxanthinyl futalosine synthase: mqnC (DVK44_12550).
6) Cyclic dehypoxanthine futalosine <=> 1,4-Dihydroxy-6-naphthoate. Cyclic dehypoxanthine futalosine <=> 1,4-Dihydroxy-6-naphthoate + Glycerone (R08589, EC 4.1.99.29). Catalysed by 5,8-dihydroxy-2-naphthoate synthase: DVK44_19470.

## Ornithine-ammonia cycle (module M00978, complete in this genome)
1) Ammonia <=> L-Glutamine. ATP + L-Glutamate + Ammonia <=> ADP + Orthophosphate + L-Glutamine (R00253, EC 6.3.1.2). Catalysed by glutamine synthetase: DVK44_00570, DVK44_03955, glnA (DVK44_06920), DVK44_06990, DVK44_07105.
2) L-Glutamine <=> Carbamoyl phosphate. 2 ATP + L-Glutamine + HCO3- + H2O <=> 2 ADP + Orthophosphate + L-Glutamate + Carbamoyl phosphate (R00575, EC 6.3.5.5). Catalysed by carbamoyl-phosphate synthase large subunit: DVK44_03250; carbamoyl-phosphate synthase small subunit: DVK44_03255.
3) Carbamoyl phosphate <=> L-Citrulline. Carbamoyl phosphate + L-Ornithine <=> Orthophosphate + L-Citrulline (R01398, EC 2.1.3.3). Catalysed by ornithine carbamoyltransferase: argF (DVK44_28185).
4) L-Citrulline <=> N-(L-Arginino)succinate. ATP + L-Citrulline + L-Aspartate <=> AMP + Diphosphate + N-(L-Arginino)succinate (R01954, EC 6.3.4.5). Catalysed by argininosuccinate synthase: DVK44_03675.
5) N-(L-Arginino)succinate <=> L-Arginine. N-(L-Arginino)succinate <=> Fumarate + L-Arginine (R01086, EC 4.3.2.1). Catalysed by argininosuccinate lyase: argH (DVK44_03670).
6) L-Arginine <=> CO2 + Ammonia. L-Arginine + 2 H2O <=> L-Ornithine + CO2 + 2 Ammonia (R13308, EC 3.5.3.27). Catalysed by arginine dihydrolase: DVK44_07370, DVK44_35395.

## Guanine ribonucleotide biosynthesis, IMP => GDP,GTP (module M00050, complete in this genome)
1) IMP <=> Xanthosine 5'-phosphate. IMP + NAD+ + H2O <=> Xanthosine 5'-phosphate + NADH + H+ (R01130, EC 1.1.1.205). Catalysed by IMP dehydrogenase: DVK44_21330, DVK44_21335.
2) Xanthosine 5'-phosphate <=> GMP. ATP + Xanthosine 5'-phosphate + Ammonia <=> AMP + Diphosphate + GMP (R01230, EC 6.3.5.2). Catalysed by GMP synthase (glutamine-hydrolysing): DVK44_21390. Alternatively: ATP + Xanthosine 5'-phosphate + L-Glutamine + H2O <=> AMP + Diphosphate + GMP + L-Glutamate (R01231, EC 6.3.5.2). Catalysed by GMP synthase (glutamine-hydrolysing): DVK44_21390.
3) GMP <=> GDP. ATP + GMP <=> ADP + GDP (R00332, EC 2.7.4.8). Catalysed by guanylate kinase: DVK44_03230.
4) GDP <=> GTP. ATP + GDP <=> ADP + GTP (R00330, EC 2.7.4.6). Catalysed by nucleoside-diphosphate kinase: DVK44_09150.

## Pyrimidine ribonucleotide biosynthesis, UMP => UDP/UTP,CDP/CTP (module M00052, complete in this genome)
1) UMP <=> UDP. ATP + UMP <=> ADP + UDP (R00158, EC 2.7.4.22). Catalysed by uridylate kinase: DVK44_26020.
2) UDP <=> UTP. ATP + UDP <=> ADP + UTP (R00156, EC 2.7.4.6). Catalysed by nucleoside-diphosphate kinase: DVK44_09150.
3) UTP <=> CTP. ATP + UTP + Ammonia <=> ADP + Orthophosphate + CTP (R00571, EC 6.3.4.2). Catalysed by CTP synthase: DVK44_04905. Alternatively: ATP + UTP + L-Glutamine + H2O <=> ADP + Orthophosphate + CTP + L-Glutamate (R00573, EC 6.3.4.2). Catalysed by CTP synthase: DVK44_04905.
4) CTP <=> CDP. ATP + CDP <=> ADP + CTP (R00570, EC 2.7.4.6). Catalysed by nucleoside-diphosphate kinase: DVK44_09150.

## NAD biosynthesis, aspartate => quinolinate => NAD (module M00115, complete in this genome)
1) L-Aspartate <=> Iminoaspartate. L-Aspartate + Oxygen <=> Iminoaspartate + Hydrogen peroxide (R00481, EC 1.4.3.16). Catalysed by L-aspartate oxidase: DVK44_13250.
2) Iminoaspartate <=> Quinolinate. Quinolinate + 2 H2O + Orthophosphate <=> Iminoaspartate + Glycerone phosphate (R04292, EC 2.5.1.72). Catalysed by quinolinate synthase: DVK44_06715.
3) Quinolinate <=> Nicotinate D-ribonucleotide. Nicotinate D-ribonucleotide + Diphosphate + CO2 <=> Quinolinate + 5-Phospho-alpha-D-ribose 1-diphosphate (R03348, EC 2.4.2.19). Catalysed by nicotinate-nucleotide pyrophosphorylase (carboxylating): DVK44_13245.
4) Nicotinate D-ribonucleotide <=> Deamino-NAD+. ATP + Nicotinate D-ribonucleotide <=> Diphosphate + Deamino-NAD+ (R03005, EC 2.7.7.18). Catalysed by nicotinate-nucleotide adenylyltransferase: DVK44_08950.
5) Deamino-NAD+ <=> NAD+. ATP + Deamino-NAD+ + L-Glutamine + H2O <=> AMP + Diphosphate + NAD+ + L-Glutamate (R00257, EC 6.3.5.1). Catalysed by NAD+ synthase (glutamine-hydrolysing): DVK44_07130.

## Coenzyme A biosynthesis, pantothenate => CoA (module M00120, complete in this genome)
1) Pantothenate <=> D-4'-Phosphopantothenate. ATP + Pantothenate <=> ADP + D-4'-Phosphopantothenate (R03018, EC 2.7.1.33). Catalysed by type I pantothenate kinase: DVK44_11695; type III pantothenate kinase: DVK44_13240.
2) D-4'-Phosphopantothenate <=> (R)-4'-Phosphopantothenoyl-L-cysteine. CTP + D-4'-Phosphopantothenate + L-Cysteine <=> CMP + Diphosphate + (R)-4'-Phosphopantothenoyl-L-cysteine (R04231, EC 6.3.2.5). Catalysed by phosphopantothenoylcysteine decarboxylase / phosphopantothenate---cysteine ligase: coaBC (DVK44_03220).
3) (R)-4'-Phosphopantothenoyl-L-cysteine <=> Pantetheine 4'-phosphate. (R)-4'-Phosphopantothenoyl-L-cysteine <=> Pantetheine 4'-phosphate + CO2 (R03269, EC 4.1.1.36). Catalysed by phosphopantothenoylcysteine decarboxylase / phosphopantothenate---cysteine ligase: coaBC.
4) Pantetheine 4'-phosphate <=> Dephospho-CoA. ATP + Pantetheine 4'-phosphate <=> Diphosphate + Dephospho-CoA (R03035, EC 2.7.7.3). Catalysed by pantetheine-phosphate adenylyltransferase: DVK44_25820.
5) Dephospho-CoA <=> CoA. ATP + Dephospho-CoA <=> ADP + CoA (R00130, EC 2.7.1.24). Catalysed by dephospho-CoA kinase: DVK44_05865.

## Biotin biosynthesis, pimeloyl-ACP/CoA => biotin (module M00123, complete in this genome)
1) Pimeloyl-[acyl-carrier protein] <=> 8-Amino-7-oxononanoate. Pimeloyl-[acyl-carrier protein] + L-Alanine <=> 8-Amino-7-oxononanoate + Acyl-carrier protein + CO2 (R10124, EC 2.3.1.47). Catalysed by 8-amino-7-oxononanoate synthase: DVK44_02055.
2) New starting compound: Pimeloyl-CoA <=> 8-Amino-7-oxononanoate. Pimeloyl-CoA + L-Alanine <=> 8-Amino-7-oxononanoate + CoA + CO2 (R03210, EC 2.3.1.47). Catalysed by 8-amino-7-oxononanoate synthase: DVK44_02055.
3) 8-Amino-7-oxononanoate <=> 7,8-Diaminononanoate. S-Adenosyl-L-methionine + 8-Amino-7-oxononanoate <=> S-Adenosyl-4-methylthio-2-oxobutanoate + 7,8-Diaminononanoate (R03231, EC 2.6.1.62). Catalysed by adenosylmethionine---8-amino-7-oxononanoate aminotransferase: DVK44_02065.
4) 7,8-Diaminononanoate <=> Dethiobiotin. ATP + 7,8-Diaminononanoate + CO2 <=> ADP + Orthophosphate + Dethiobiotin (R03182, EC 6.3.3.3). Catalysed by dethiobiotin synthetase: DVK44_02070.
5) Dethiobiotin <=> Biotin. Dethiobiotin + Sulfur donor + 2 S-Adenosyl-L-methionine + 2 e- + 2 H+ <=> Biotin + 2 L-Methionine + 2 5'-Deoxyadenosine (R01078, EC 2.8.1.6). Catalysed by biotin synthase: DVK44_02060.

## Assimilatory sulfate reduction, sulfate => H2S (module M00176, complete in this genome)
1) Sulfate <=> Adenylyl sulfate. ATP + Sulfate <=> Diphosphate + Adenylyl sulfate (R00529, EC 2.7.7.4). Catalysed by sulfate adenylyltransferase subunit 1: DVK44_28700; sulfate adenylyltransferase subunit 2: DVK44_28705.
2) Adenylyl sulfate <=> 3'-Phosphoadenylyl sulfate. ATP + Adenylyl sulfate <=> ADP + 3'-Phosphoadenylyl sulfate (R00509, EC 2.7.1.25). Catalysed by adenylylsulfate kinase: cysC (DVK44_28710).
3) 3'-Phosphoadenylyl sulfate <=> Sulfite. Thioredoxin + 3'-Phosphoadenylyl sulfate <=> Thioredoxin disulfide + Sulfite + Adenosine 3',5'-bisphosphate (R02021, EC 1.8.4.8). Catalysed by phosphoadenosine phosphosulfate reductase: DVK44_28715.
4) Sulfite <=> Hydrogen sulfide. Hydrogen sulfide + 3 NADP+ + 3 H2O <=> Sulfite + 3 NADPH + 3 H+ (R00858, EC 1.8.1.2). Catalysed by sulfite reductase (NADPH) flavoprotein alpha-component: DVK44_33005, DVK44_34430. Alternatively: Hydrogen sulfide + 6 Oxidized ferredoxin + 3 H2O <=> Sulfite + 6 Reduced ferredoxin + 6 H+ (R00859, EC 1.8.7.1). Catalysed by sulfite reductase (ferredoxin): DVK44_28720.

## GDP-D-Rha4N biosynthesis, Fru-6P => GDP-D-Rha4N (module M01006, complete in this genome)
1) D-Fructose 6-phosphate <=> D-Mannose 6-phosphate. D-Mannose 6-phosphate <=> D-Fructose 6-phosphate (R00772, EC 5.3.1.8). Catalysed by mannose-6-phosphate isomerase: manA (DVK44_11140).
2) D-Mannose 6-phosphate <=> D-Mannose 1-phosphate (R01818, EC 5.4.2.8). Catalysed by phosphomannomutase: DVK44_11155, DVK44_22285; mannose-1-phosphate guanylyltransferase / phosphomannomutase: DVK44_02885.
3) D-Mannose 1-phosphate <=> GDP-mannose. GTP + D-Mannose 1-phosphate <=> Diphosphate + GDP-mannose (R00885, EC 2.7.7.13). Catalysed by mannose-1-phosphate guanylyltransferase: DVK44_11210; mannose-1-phosphate guanylyltransferase / phosphomannomutase: DVK44_02885.
4) GDP-mannose <=> GDP-4-dehydro-6-deoxy-D-mannose. GDP-mannose <=> GDP-4-dehydro-6-deoxy-D-mannose + H2O (R00888, EC 4.2.1.47). Catalysed by GDPmannose 4,6-dehydratase: DVK44_34050.
5) GDP-4-dehydro-6-deoxy-D-mannose <=> GDP-4-amino-4,6-dideoxy-alpha-D-mannose. GDP-4-amino-4,6-dideoxy-alpha-D-mannose + 2-Oxoglutarate <=> GDP-4-dehydro-6-deoxy-D-mannose + L-Glutamate (R10460, EC 2.6.1.102). Catalysed by perosamine synthetase: DVK44_04525, DVK44_27710, DVK44_34005.

## GABA (gamma-Aminobutyrate) shunt (module M00027, complete in this genome)
1) L-Glutamate <=> 4-Aminobutanoate. L-Glutamate <=> 4-Aminobutanoate + CO2 (R00261, EC 4.1.1.15). Catalysed by glutamate decarboxylase: DVK44_13420.
2) 4-Aminobutanoate <=> Succinate semialdehyde. 4-Aminobutanoate + 2-Oxoglutarate <=> Succinate semialdehyde + L-Glutamate (R01648, EC 2.6.1.19). Catalysed by 4-aminobutyrate aminotransferase: DVK44_16405, DVK44_29335; 4-aminobutyrate aminotransferase / (S)-3-amino-2-methylpropionate transaminase / 5-aminovalerate transaminase: gabT (DVK44_26150).
